De Novo Triacylglycerol Biosynthesis TG(20:1(11Z)/22:1(13Z)/22:1(13Z)) (SMP0022773, PW023648)

Organism: Homo sapiens
Category: Metabolite Pathway / Metabolic

Summary
A triglyceride (TG, triacylglycerol, TAG, or triacylglyceride) is an ester derived from glycerol and three fatty acids. Triglycerides are the main constituents of body fat in humans and other animals, as well as vegetable fat. They are also present in the blood to enable the bidirectional transference of adipose fat and blood glucose from the liver, and are a major component of human skin oils. (Wikipedia) De novo biosynthesis of triglycerides is also known as the phosphatidic acid pathway, and it is mainly associated with the liver and adipose tissue. All membrane-localized enzymes are coloured dark green in the image. First, dihydroxyacetone phosphate (or glycerone phosphate) from glycolysis is used by the cytosolic enzyme glycerol-3-phosphate dehydrogenase [NAD(+)] to synthesize sn-glycerol 3-phosphate. Second, the mitochondrial outer membrane enzyme glycerol-3-phosphate acyltransferase esterifies an acyl-group to the sn-1 position of sn-glycerol 3-phosphate to form 1-acyl-sn-glycerol 3-phosphate (lysophosphatidic acid or LPA). The next three steps are localized to the endoplasmic reticulum membrane. The enzyme 1-acyl-sn-glycerol-3-phosphate acyltransferase converts LPA into phosphatidic acid (1,2-diacyl-sn-glycerol 3-phosphate) by esterifying an acyl-group to the sn-2 position of the glycerol backbone. Next, magnesium-dependent phosphatidate phosphatase catalyzes the conversion of phosphatidic acid into diacylglycerol. Last, the enzyme diacylglycerol O-acyltransferase synthesizes triacylglycerol from diacylglycerol and a fatty acyl-CoA.

Proteins
Glycerol-3-phosphate acyltransferase 1, mitochondrial (GPAM, Q9HCL2); Glycerol-3-phosphate dehydrogenase [NAD(+)], cytoplasmic (GPD1, P21695); 1-acyl-sn-glycerol-3-phosphate acyltransferase alpha (AGPAT1, Q99943); Diacylglycerol O-acyltransferase 1 (DGAT1, O75907); Phosphatidate phosphatase LPIN1 (LPIN1, Q14693)

Metabolites
Coenzyme A; DG(20:1(11Z)/22:1(13Z)/0:0); Dihydroxyacetone phosphate; Erucoyl-CoA; Glycerol 3-phosphate; Gondoyl-CoA; Hydrogen Ion; LPA(20:1(11Z)/0:0); NAD; NADH; PA(20:1(11Z)/22:1(13Z)); Phosphate; TG(20:1(11Z)/22:1(13Z)/22:1(13Z)); Water

Reactions and transport
1. NADH + Dihydroxyacetone phosphate + Hydrogen Ion => NAD + Glycerol 3-phosphate; catalyst: Glycerol-3-phosphate dehydrogenase [NAD(+)], cytoplasmic (GPD1)
2. Gondoyl-CoA + Glycerol 3-phosphate => Coenzyme A + LPA(20:1(11Z)/0:0); catalyst: Glycerol-3-phosphate acyltransferase 1, mitochondrial (GPAM)
3. LPA(20:1(11Z)/0:0) + Erucoyl-CoA => Coenzyme A + PA(20:1(11Z)/22:1(13Z)); catalyst: 1-acyl-sn-glycerol-3-phosphate acyltransferase alpha (AGPAT1)
4. Water + PA(20:1(11Z)/22:1(13Z)) => DG(20:1(11Z)/22:1(13Z)/0:0) + Phosphate; catalyst: Phosphatidate phosphatase LPIN1 (LPIN1)
5. DG(20:1(11Z)/22:1(13Z)/0:0) + Erucoyl-CoA => Coenzyme A + TG(20:1(11Z)/22:1(13Z)/22:1(13Z)); catalyst: Diacylglycerol O-acyltransferase 1 (DGAT1)

Linked pathways
Glycolysis via Dihydroxyacetone phosphate

References
PMID 18238778, PMID 21873652, PMID 16214399, PMID 8944226, PMID 24549054, PMID 7772607, PMID 14702039, PMID 17974005